One subsystem of KBase model GCF_000767615.3, a genome-scale metabolic model of Pandoraea pnomenusa: 6 reactions and 27 genes.
The model file names no subsystems; reactions are grouped by the subsystem or pathway that their identifiers have in BiGG, VMH, KEGG or MetaCyc, so a group may be only a fragment of its pathway.

- NAD + CoA + 3-Oxopropanoate ⇌ NADH + CO2 + Acetyl-CoA in the cytosol. 3-Oxopropanoate:NAD+ oxidoreductase (decarboxylating, CoA-acetylating) (EC 1.2.1.18, 1.2.1.27), encoded by LV28_RS46880 and LV28_RS28170 and LV28_RS24120. KEGG R00705.
- L-Alanine + 3-Oxopropanoate ⇌ Pyruvate + beta-Alanine in the cytosol. L-Alanine:3-oxopropanoate aminotransferase (EC 2.6.1.18), encoded by LV28_RS46885. KEGG R00907.
- NADH + 2 H+ + beta-Alanine ⇌ H2O + NAD + 3-Aminopropanal in the cytosol. 3-aminopropanal:NAD+ oxidoreductase (EC 1.2.1.-, 1.2.1.19, 1.2.1.3), encoded by LV28_RS47300 and LV28_RS32415 and LV28_RS41645 and LV28_RS36925 and LV28_RS31555 and LV28_RS32800 and LV28_RS42305 and LV28_RS26555. KEGG R00904.
- ATP + beta-Alanine + Pantoate → PPi + AMP + 2 H+ + PAN in the cytosol. (R)-Pantoate:beta-alanine ligase (AMP-forming) (EC 6.3.2.1), encoded by LV28_RS41765. KEGG R02473.
- 3-Hydroxypropanoyl-CoA ⇌ H2O + Acrylyl-CoA in the cytosol. 3-Hydroxypropionyl-CoA hydro-lyase (EC 4.2.1.116, 4.2.1.17), encoded by LV28_RS44390 and LV28_RS41885 and LV28_RS34930 and LV28_RS40585 and LV28_RS32090 and LV28_RS26945 and LV28_RS44400 and LV28_RS36755 and LV28_RS43575 and LV28_RS26430 and LV28_RS46210 and LV28_RS34870 and LV28_RS35340. KEGG R03045.
- L-Aspartate + H+ → CO2 + beta-Alanine in the cytosol. L-aspartate 1-carboxy-lyase (beta-alanine-forming) (EC 4.1.1.11, 4.1.1.15), encoded by LV28_RS41770. KEGG R00489.

Genes: LV28_RS46880, LV28_RS28170, LV28_RS24120, LV28_RS46885, LV28_RS44390, LV28_RS41885, LV28_RS34930, LV28_RS40585, LV28_RS32090, LV28_RS26945, LV28_RS44400, LV28_RS36755, LV28_RS43575, LV28_RS26430, LV28_RS46210, LV28_RS34870, LV28_RS35340, LV28_RS41770, LV28_RS47300, LV28_RS32415, LV28_RS41645, LV28_RS36925, LV28_RS31555, LV28_RS32800, LV28_RS42305, LV28_RS26555, LV28_RS41765

Subsystem: beta-Alanine metabolism